One subsystem of Gut microbiome atlas model msp_1475, a genome-scale metabolic model of Bacteroidales bacterium M1 (metagenomic species pangenome msp_1475): 17 reactions.
The model file names no subsystems; reactions are grouped by the subsystem or pathway that their identifiers have in BiGG, VMH, KEGG or MetaCyc, so a group may be only a fragment of its pathway.

1. 2-Oxoglutaramate amidohydrolase, EC 3.5.1.3
   H2O + 2-Oxoglutaramate => NH3 + 2-Oxoglutarate  (cytosol)

2. L-Glutamate:NADP+ oxidoreductase (transaminating), EC 1.4.1.13
   NADPH + 2-Oxoglutarate + L-Glutamine + H+ => NADP + 2 L-Glutamate  (cytosol)

3. L-Glutamate:ammonia ligase (ADP-forming), EC 6.3.1.2
   ATP + NH3 + L-Glutamate => ADP + Phosphate + L-Glutamine + H+  (cytosol)

4. L-Glutamine amidohydrolase, EC 3.5.1.2, 3.5.1.38, 6.3.5.5
   H2O + L-Glutamine => NH3 + L-Glutamate  (cytosol)

5. L-Glutamate 1-carboxy-lyase, EC 4.1.1.15, 4.1.1.19
   L-Glutamate + H+ => CO2 + GABA  (cytosol)

6. 4-Aminobutanoate:2-oxoglutarate aminotransferase, EC 2.6.1.19
   2-Oxoglutarate + GABA <=> L-Glutamate + 4-Oxobutanoate  (cytosol)

7. L-Aspartate:2-oxoglutarate aminotransferase, EC 2.6.1.1
   2-Oxoglutarate + L-Aspartate <=> L-Glutamate + Oxaloacetate  (cytosol)

8. L-aspartate:L-glutamine amido-ligase (AMP-forming), EC 6.3.5.4
   H2O + ATP + L-Aspartate + L-Glutamine => PPi + AMP + L-Glutamate + L-Asparagine  (cytosol)

9. L-Asparagine amidohydrolase, EC 3.5.1.1, 3.5.1.38
   H2O + L-Asparagine => NH3 + L-Aspartate  (cytosol)

10. L-Aspartic acid:oxygen oxidoreductase (deaminating), EC 1.4.3.2, 1.4.3.16
   H2O + O2 + L-Aspartate => NH3 + H2O2 + Oxaloacetate  (cytosol)

11. L-Aspartate:ammonia ligase (AMP-forming), EC 6.3.1.1
   ATP + NH3 + L-Aspartate => PPi + AMP + L-Asparagine  (cytosol)

12. L-Citrulline:L-aspartate ligase (AMP-forming), EC 6.3.4.5
   ATP + L-Aspartate + Citrulline <=> PPi + AMP + L-Argininosuccinate  (cytosol)

13. N-(L-Argininosuccinate) arginie-lyase, EC 4.3.2.1
   L-Argininosuccinate => L-Arginine + Fumarate  (cytosol)

14. L-Glutamine:D-fructose-6-phosphate aminotransferase (hexose, EC 2.6.1.16
   L-Glutamine + D-fructose-6-phosphate => L-Glutamate + D-Glucosamine phosphate  (cytosol)

15. L-Glutamate:NADP+ oxidoreductase (deaminating), EC 1.4.1.3, 1.4.1.4
   NADPH + NH3 + 2-Oxoglutarate + H+ => H2O + NADP + L-Glutamate  (cytosol)

16. 2-Oxosuccinamate amidohydrolase, EC 3.5.1.3
   H2O + 2-Oxosuccinamate => NH3 + Oxaloacetate  (cytosol)

17. L-Alanine:NAD+ oxidoreductase (deaminating), EC 1.4.1.1
   NADH + NH3 + Pyruvate + H+ => H2O + NAD + L-Alanine  (cytosol)

Subsystem: Alanine, aspartate and glutamate metabolism